Fructose and mannose metabolism in Streptococcus agalactiae FSL S3 137
Subsystem of AGORA2 Streptococcus agalactiae FSL S3 137, a genome-scale metabolic model of Streptococcus agalactiae FSL S3 137, version 2.01. It holds 17 reactions and 28 genes.

- ATP + Erythritol <=> ADP + D-Erythritol 4-phosphate in the cytosol. ATP:erythritol 4-phosphotransferase, encoded by SAG0043_RS111870 or glpK.
- beta-D-fructofuranose 2,6-bisphosphate(4-) + H2O => D-Fructose 6-phosphate + phosphate in the cytosol. Fructose-2, 6-Bisphosphate 2-Phosphatase (EC 3.1.3.46), encoded by SAG0043_RS119350.
- ADP + D-Fructose 6-phosphate <=> AMP + D-Fructose 1,6-bisphosphate + H+ in the cytosol. ADP:D-fructose-6-phosphate 1-phosphotransferase, encoded by WP_000065857.1 or SAG0043_RS115145.
- D-Fructose 6-phosphate + ITP(3-) <=> D-Fructose 1,6-bisphosphate + H+ + IDP(3-) in the cytosol. ITP:D-fructose-6-phosphate 1-phosphotransferase, encoded by SAG0043_RS114480.
- D-Fructose 6-phosphate + phosphate => Acetyl phosphate + D-Erythrose 4-phosphate + H2O in the cytosol. D-Fructose-6-phosphate D-erythrose-4-phosphate-lyase (EC 4.1.2.22), encoded by SAG0043_RS114345.
- D-Mannose 6-phosphate <=> D-Fructose 6-phosphate in the cytosol. Mannose-6-Phosphate Isomerase (EC 5.3.1.8), encoded by SAG0043_RS113590 or SAG0043_RS113760 or WP_001294263.1.
- D-Fructose 6-phosphate + UTP => D-Fructose 1,6-bisphosphate + H+ + UDP in the cytosol. UTP:D-Fructose-6-Phosphate 1-Phosphotransferase, encoded by SAG0043_RS114480.
- ATP + L-fucose => ADP + L-Fucose 1-phosphate + H+ in the cytosol. Fucokinase (EC 2.7.1.52), encoded by SAG0043_RS119280 or WP_000640758.1.
- H2O + mannotriose (beta-1,4) <=> D-Galactose + Melibiose in the cytosol. Alpha-galactosidase (EC 3.2.1.22), encoded by SAG0043_RS112845 or WP_001122132.1.
- L-Rhamnulose 1-phosphate <=> Dihydroxyacetone phosphate + (S)-lactaldehyde in the cytosol. Rhamnulose-1-phosphate aldolase (EC 4.1.2.19), encoded by (SAG0043_RS112885 or WP_000221976.1) or SAG0043_RS114345.
- D-Fructose 1-phosphate <=> Dihydroxyacetone phosphate + D-Glyceraldehyde in the cytosol. D-Fructose 1-Phosphate D-Glyceraldehyde-3-Phosphate-Lyase (EC 4.1.2.13), encoded by SAG0043_RS115105.
- ATP + D-Glyceraldehyde => ADP + Glyceraldehyde 3-phosphate + H+ in the cytosol. Triokinase (EC 2.7.1.28), encoded by SAG0043_RS119870 or SAG0043_RS116840 or SAG0043_RS0110795 or WP_000869908.1.
- H2O + NAD+ + Salicylaldehyde <=> 2 H+ + NADH + Salicylic acid, o-Hydroxybenzoic acid in the cytosol. salicylaldehyde:NAD+ oxidoreductase, encoded by WP_000542450.1 or SAG0043_RS119970.
- D-glucose <=> D-Fructose in the cytosol. xylose isomerase (EC 5.3.1.5), encoded by QOR44_RS02235 or SAG0043_RS118035.
- ATP + D-Fructose => ADP + D-Fructose 6-phosphate + H+ in the cytosol. Hexokinase (D-Fructose:ATP) (EC 2.7.1.1, 2.7.1.4), encoded by SAG0043_RS113765 or WP_000164273.1.
- ATP + D-Fructose => ADP + D-Fructose 1-phosphate + H+ in the cytosol. Ketohexokinase (EC 2.7.1.3), encoded by SAG0043_RS116135.
- D-Tagatose 6-phosphate + UTP <=> H+ + D-Tagatose 1,6-biphosphate + UDP in the cytosol. UTP:D-Tagatose 6-phosphate 1-phosphotransferase, encoded by SAG0043_RS114480.